Organism: Saccharomyces cerevisiae S288C
Source: YMDB

## Reactions of these enzymes among the pathway's metabolites
1. PA(15:1(11Z)/15:1(9Z)) + Hydrogen Ion + Cytidine triphosphate => Pyrophosphate + CDP-DG(15:1(11Z)/15:1(9Z)); enzyme: Phosphatidate cytidylyltransferase (CDS1), Phosphatidate cytidylyltransferase, mitochondrial (TAM41)
2. CDP-DG(15:1(11Z)/15:1(9Z)) + Glycerol 3-phosphate => PGP(15:1(11Z)/15:1(9Z)) + Hydrogen Ion + Cytidine monophosphate; enzyme: CDP-diacylglycerol--glycerol-3-phosphate 3-phosphatidyltransferase (PGS1)
3. PGP(15:1(11Z)/15:1(9Z)) + Water => Phosphate + PG(15:1(11Z)/15:1(9Z)); enzyme: Phosphatidylglycerophosphatase GEP4, mitochondrial (GEP4)
4. PG(15:1(11Z)/15:1(9Z)) + CDP-DG(15:1(9Z)/25:1(9Z)) => Cytidine monophosphate + Hydrogen Ion + CL(15:1(11Z)/15:1(9Z)/15:1(9Z)/25:1(9Z)); enzyme: Cardiolipin synthase (CRD1)
5. CL(15:1(11Z)/15:1(9Z)/15:1(9Z)/25:1(9Z)) => 1-MLCL(0:0/16:0/16:0/16:0); enzyme: Cld1p (N1P9W4)
6. 2-MLCL(16:0/16:0/16:0/0:0) => CL(15:1(11Z)/15:1(9Z)/15:1(9Z)/25:1(9Z)); enzyme: Taz1p (N1NWI7)

## Proteins
Probable 1-acyl-sn-glycerol-3-phosphate acyltransferase (SLC1, YDL052C, P33333); Glycerol-3-phosphate O-acyltransferase 1 (GPT1, YBL011W, P32784); Glycerol-3-phosphate O-acyltransferase 2 (GPT2, YKR067W, P36148); Lysophospholipid acyltransferase (ALE1, YOR175C, Q08548); CDP-diacylglycerol--glycerol-3-phosphate 3-phosphatidyltransferase (PGS1, YCL004W, P25578); Phosphatidate cytidylyltransferase (CDS1, YBR029C, P38221); Cardiolipin synthase (CRD1, YDL142C, Q07560); Lipase 5 (TGL5, YOR081C, Q12043); Lipase 4 (TGL4, YKR089C, P36165); Phosphatidylglycerophosphatase GEP4, mitochondrial (GEP4, YHR100C, P38812); Taz1p (N1NWI7); Cld1p (N1P9W4); Mitochondrial distribution and morphology protein 35 (MDM35, YKL053C-A, O60200); Mitochondrial distribution and morphology protein 10 (MDM10, YAL010C, P18409); Maintenance of mitochondrial morphology protein 1 (MMM1, YLL006W, P41800); Mitochondrial distribution and morphology protein 34 (MDM34, YGL219C, P53083); Phosphatidate cytidylyltransferase, mitochondrial (TAM41, YGR046W, P53230); Protein UPS1, mitochondrial (UPS1, YLR193C, Q05776); Lysophosphatidic acid:oleoyl-CoA acyltransferase 1 (LOA1, YPR139C, Q06508); Mitochondrial distribution and morphology protein 12 (MDM12, YOL009C, Q92328)

## Metabolites
Coenzyme A; Glycerol 3-phosphate; Pyrophosphate; LPA(16:0/0:0); Cytidine triphosphate; Palmityl-CoA; Dihydroxyacetone phosphate; Cytidine monophosphate; NADPH; NADP; hexadec-2-enoyl-CoA; palmitoyl-CoA; hydron; water; phosphate; PA(16:0/16:1(9Z)); CL(15:1(11Z)/15:1(9Z)/15:1(9Z)/25:1(9Z)); 1-MLCL(0:0/16:0/16:0/16:0); 2-MLCL(16:0/16:0/16:0/0:0); CDP-DG(15:1(11Z)/15:1(9Z)); CDP-DG(15:1(9Z)/25:1(9Z)); PA(15:1(11Z)/15:1(9Z)); PGP(15:1(11Z)/15:1(9Z)); PG(15:1(11Z)/15:1(9Z)); Glycerone phosphate

Pathway: Cardiolipin Biosynthesis CL(15:1(11Z)/15:1(9Z)/15:1(9Z)/25:1(9Z)) (PW011928)